Carbohydrate Metabolism in an organism or community that the file does not name
Subsystem of SRR9275512.asm1 (Gibbons-Lab/2021_microbiome_course_data), a genome-scale metabolic model of an organism or community that the file does not name. It holds 4 reactions and 2 genes.
The model file names no subsystems; reactions are grouped by the subsystem or pathway that their identifiers have in BiGG, VMH, KEGG or MetaCyc, so a group may be only a fragment of its pathway.

1. Arbutin 6-phosphate glucohydrolase (AB6PGH_1)
   Arbutin 6-phosphate + H2O → Beta D glucose 6 phosphate + Hydroquinone  (cytosol)
   Genes: k141_0_97

2. Alpha-D-Glucose 1-epimerase (GLCE)
   D-Glucose ⇌ Beta-D-Glucose  (cytosol)

3. ATP D-glucose 6-phosphotransferase (GLCBPP)
   ATP + Beta-D-Glucose → ADP + Beta D glucose 6 phosphate + H+  (cytosol)
   Genes: k141_25_36

4. Hexokinase (D-glucose:ATP) (HEX1_1)
   ATP + D-Glucose → ADP + D-Glucose 6-phosphate + H+  (cytosol)
   Genes: k141_25_36